Transport, periplasmatic in Salmonella enterica subsp enterica serovar Agona str 53 F 08 (part 2 of 2)
Subsystem of AGORA2 Salmonella enterica subsp enterica serovar Agona str 53 F 08, a genome-scale metabolic model of Salmonella enterica subsp enterica serovar Agona str 53 F 08, version 2.01. It holds 433 reactions.

214. glycerol-3-phosphate transport in via proton symport irreversible, periplasmatic (GLYC3Ptipp)
   Glycerol 3-phosphate [periplasm] + H+ [periplasm] -> Glycerol 3-phosphate [cytosol] + H+ [cytosol]

215. Gly-Cys diffusion extracellular to periplasm (GLYCYStex)
   Gly-Cys [extracellular space] <-> Gly-Cys [periplasm]

216. Gly-Cys ABC transporter, periplasmatic (GLYCYSabcpp)
   ATP [cytosol] + Gly-Cys [periplasm] + H2O [cytosol] -> ADP [cytosol] + Gly-Cys [cytosol] + H+ [cytosol] + phosphate [cytosol]

217. Glycerol diffusion extracellular to periplasm (GLYCtex)
   Glycerol [extracellular space] <-> Glycerol [periplasm]

218. Glycerol Transport via Channel, periplasmatic (GLYCtpp)
   Glycerol [cytosol] <-> Glycerol [periplasm]

219. Glycyl-L-glutamine diffusion extracellular to periplasm (GLYGLNtex)
   Glycyl-L-glutamine [extracellular space] <-> Glycyl-L-glutamine [periplasm]

220. Glycyl-L-glutamine transport via ABC system, periplasmatic (GLYGLNabcpp)
   ATP [cytosol] + Glycyl-L-glutamine [periplasm] + H2O [cytosol] -> ADP [cytosol] + Glycyl-L-glutamine [cytosol] + H+ [cytosol] + phosphate [cytosol]

221. Glycyl-L-glutamate diffusion extracellular to periplasm (GLYGLUtex)
   Glycyl-L-glutamate [extracellular space] <-> Glycyl-L-glutamate [periplasm]

222. Glycyl-L-glutamate transport via ABC system, periplasmatic (GLYGLUabcpp)
   ATP [cytosol] + Glycyl-L-glutamate [periplasm] + H2O [cytosol] -> ADP [cytosol] + Glycyl-L-glutamate [cytosol] + H+ [cytosol] + phosphate [cytosol]

223. Glycylleucine diffusion extracellular to periplasm (GLYLEUtex)
   Glycylleucine [extracellular space] <-> Glycylleucine [periplasm]

224. Transport of Glycylleucine by the Apical Pept1 Amino Acid Transporters, periplasmatic (GLYLEUPEPT1tcpp)
   Glycylleucine [periplasm] + H+ [periplasm] -> Glycylleucine [cytosol] + H+ [cytosol]

225. Glycyl-L-methionine diffusion extracellular to periplasm (GLYMETtex)
   Glycyl-L-methionine [extracellular space] <-> Glycyl-L-methionine [periplasm]

226. Glycyl-L-methionine transport via ABC system, periplasmatic (GLYMETabcpp)
   ATP [cytosol] + Glycyl-L-methionine [periplasm] + H2O [cytosol] -> ADP [cytosol] + Glycyl-L-methionine [cytosol] + H+ [cytosol] + phosphate [cytosol]

227. Glycylphenylalanine diffusion extracellular to periplasm (GLYPHEtex)
   Glycylphenylalanine [extracellular space] <-> Glycylphenylalanine [periplasm]

228. Glycyl-L-phenylalanine transport via ABC system, periplasmatic (GLYPHEabcpp)
   ATP [cytosol] + Glycylphenylalanine [periplasm] + H2O [cytosol] -> ADP [cytosol] + Glycylphenylalanine [cytosol] + H+ [cytosol] + phosphate [cytosol]

229. Glycylproline diffusion extracellular to periplasm (GLYPROtex)
   Glycylproline [extracellular space] <-> Glycylproline [periplasm]

230. Glycyl-L-proline transport via ABC system, periplasmatic (GLYPROabcpp)
   ATP [cytosol] + Glycylproline [periplasm] + H2O [cytosol] -> ADP [cytosol] + Glycylproline [cytosol] + H+ [cytosol] + phosphate [cytosol]

231. Glycyl-L-tyrosine diffusion extracellular to periplasm (GLYTYRtex)
   Glycyl-L-tyrosine [extracellular space] <-> Glycyl-L-tyrosine [periplasm]

232. Glycyl-L-tyrosine transport via ABC system, periplasmatic (GLYTYRabcpp)
   ATP [cytosol] + Glycyl-L-tyrosine [periplasm] + H2O [cytosol] -> ADP [cytosol] + Glycyl-L-tyrosine [cytosol] + H+ [cytosol] + phosphate [cytosol]

233. Glycine diffusion extracellular to periplasm (GLYtex)
   Glycine [extracellular space] <-> Glycine [periplasm]

234. Glycine Reversible Transport via Proton Symport, periplasmatic (GLYt2rpp)
   Glycine [periplasm] + H+ [periplasm] <-> Glycine [cytosol] + H+ [cytosol]

235. Guanosine diffusion extracellular to periplasm (GSNtex)
   Guanosine [extracellular space] <-> Guanosine [periplasm]

236. Guanosine Transport in via Proton Symport Reversible, periplasmatic (GSNt2rpp)
   Guanosine [periplasm] + H+ [periplasm] <-> Guanosine [cytosol] + H+ [cytosol]

237. Water diffusion extracellular to periplasm (H2Otex)
   H2O [extracellular space] <-> H2O [periplasm]

238. H2O Transport via Diffusion, periplasmatic (H2Otpp)
   H2O [periplasm] <-> H2O [cytosol]

239. Hydrogen sulfide diffusion extracellular to periplasm (H2Stex)
   Hydrogen sulfide [extracellular space] <-> Hydrogen sulfide [periplasm]

240. h2s transport (diffusion), periplasmatic (H2Stpp)
   Hydrogen sulfide [periplasm] <-> Hydrogen sulfide [cytosol]

241. Hexadecanoate (n-C16:0) diffusion extracellular to periplasm (HDCAtex)
   Hexadecanoate (n-C16:0) [extracellular space] <-> Hexadecanoate (n-C16:0) [periplasm]

242. Hexadecanoate transport via proton symport, periplasmatic (HDCAt2pp)
   H+ [periplasm] + Hexadecanoate (n-C16:0) [periplasm] -> H+ [cytosol] + Hexadecanoate (n-C16:0) [cytosol]

243. Mercury (Hg+2) ABC transporter, periplasmatic (HG2abcpp)
   ATP [cytosol] + H2O [cytosol] + Hg2+ [cytosol] -> ADP [cytosol] + H+ [cytosol] + Hg2+ [periplasm] + phosphate [cytosol]

244. Hg2+ diffusion extracellular to periplasm (HG2tex)
   Hg2+ [extracellular space] <-> Hg2+ [periplasm]

245. L-histidine diffusion extracellular to periplasm (HIS_Ltex)
   L-histidine [extracellular space] <-> L-histidine [periplasm]

246. Transport of L-Histidine by Y+ Transporter, periplasmatic (HISCAT1pp)
   L-histidine [cytosol] <-> L-histidine [periplasm]

247. L-histidine transport via ABC system, periplasmatic (HISabcpp), EC 3.6.3.21
   ATP [cytosol] + H2O [cytosol] + L-histidine [periplasm] -> ADP [cytosol] + H+ [cytosol] + L-histidine [cytosol] + phosphate [cytosol]

248. L histidine transport in via proton symport, periplasmatic (HISt2pp)
   H+ [periplasm] + L-histidine [periplasm] -> H+ [cytosol] + L-histidine [cytosol]

249. Hypoxanthine diffusion extracellular to periplasm (HXANtex)
   Hypoxanthine [extracellular space] <-> Hypoxanthine [periplasm]

250. Hypoxanthine transport irreversible, periplasmatic (HYXNtipp)
   Hypoxanthine [periplasm] -> Hypoxanthine [cytosol]

251. proton diffusion extracellular to periplasm (Htex)
   H+ [extracellular space] <-> H+ [periplasm]

252. L-Idonate diffusion extracellular to periplasm (IDON_Ltex)
   L-Idonate [extracellular space] <-> L-Idonate [periplasm]

253. L-idonate transport via proton symport, reversible, periplasmatic (IDONt2rpp), EC 3.6.3
   H+ [periplasm] + L-Idonate [periplasm] <-> H+ [cytosol] + L-Idonate [cytosol]

254. L-isoleucine diffusion extracellular to periplasm (ILE_Ltex)
   L-isoleucine [extracellular space] <-> L-isoleucine [periplasm]

255. L-isoleucine transport via ABC system, periplasmatic (ILEabcpp)
   ATP [cytosol] + H2O [cytosol] + L-isoleucine [periplasm] -> ADP [cytosol] + H+ [cytosol] + L-isoleucine [cytosol] + phosphate [cytosol]

256. L-isoleucine reversible transport via proton symport, periplasmatic (ILEt2rpp)
   H+ [periplasm] + L-isoleucine [periplasm] <-> H+ [cytosol] + L-isoleucine [cytosol]

257. myo-inositol diffusion extracellular to periplasm (INOSTtex)
   myo-inositol [extracellular space] <-> myo-inositol [periplasm]

258. Transport of Inositol via Proton Symport, periplasmatic (INSTt2rpp)
   H+ [periplasm] + myo-inositol [periplasm] <-> H+ [cytosol] + myo-inositol [cytosol]

259. Inosine diffusion extracellular to periplasm (INStex)
   Inosine [extracellular space] <-> Inosine [periplasm]

260. Inosine Transport in via Proton Symport, Reversible, periplasmatic (INSt2pp)
   H+ [periplasm] + Inosine [periplasm] <-> H+ [cytosol] + Inosine [cytosol]

261. Isoniazid diffusion extracellular to periplasm (ISNZDtex)
   Isoniazid [extracellular space] <-> Isoniazid [periplasm]

262. Isoniazid permease, periplasmatic (ISNZDppp)
   Isoniazid [periplasm] <-> Isoniazid [cytosol]

263. potassium diffusion extracellular to periplasm (Ktex)
   potassium [extracellular space] <-> potassium [periplasm]

264. potassium transport via uniport reversible (facilitated diffusion), periplasmatic (Kt1rpp)
   potassium [periplasm] <-> potassium [cytosol]

265. potassium proton antiporter irreversible, periplasmatic (Kt3pp)
   H+ [periplasm] + potassium [cytosol] -> H+ [cytosol] + potassium [periplasm]

266. D-lactate diffusion extracellular to periplasm (LAC_Dtex)
   D-lactate [extracellular space] <-> D-lactate [periplasm]

267. D-Lactate Transport via Proton Symport, periplasmatic (D_LACt2pp)
   H+ [periplasm] + D-lactate [periplasm] <-> H+ [cytosol] + D-lactate [cytosol]

268. L-lactate diffusion extracellular to periplasm (LAC_Ltex)
   L-lactate [extracellular space] <-> L-lactate [periplasm]

269. L-Lactate Reversible Transport via Proton Symport, periplasmatic (L_LACt2rpp)
   H+ [periplasm] + L-lactate [periplasm] <-> H+ [cytosol] + L-lactate [cytosol]

270. L-leucine diffusion extracellular to periplasm (LEU_Ltex)
   L-leucine [extracellular space] <-> L-leucine [periplasm]

271. L-leucine transport via ABC system, periplasmatic (LEUabcpp)
   ATP [cytosol] + H2O [cytosol] + L-leucine [periplasm] -> ADP [cytosol] + H+ [cytosol] + L-leucine [cytosol] + phosphate [cytosol]

272. L-leucine reversible transport via proton symport, periplasmatic (LEUt2rpp)
   H+ [periplasm] + L-leucine [periplasm] <-> H+ [cytosol] + L-leucine [cytosol]

273. Glycodeoxycholic Acid diffusion extracellular to periplasm (M01989tex)
   Glycodeoxycholic Acid [extracellular space] <-> Glycodeoxycholic Acid [periplasm]

274. Maltohexaose diffusion extracellular to periplasm (MALTHXtex)
   Maltohexaose [extracellular space] <-> Maltohexaose [periplasm]

275. maltohexaose transport via ABC system, periplasmatic (MALTHXabcpp)
   ATP [cytosol] + H2O [cytosol] + Maltohexaose [periplasm] -> ADP [cytosol] + H+ [cytosol] + Maltohexaose [cytosol] + phosphate [cytosol]

276. maltotriose diffusion extracellular to periplasm (MALTTRtex)
   maltotriose [extracellular space] <-> maltotriose [periplasm]

277. Maltotriose transport via ABC system, periplasmatic (MALTTRabcpp), EC 3.6.3
   ATP [cytosol] + H2O [cytosol] + maltotriose [periplasm] -> ADP [cytosol] + H+ [cytosol] + maltotriose [cytosol] + phosphate [cytosol]

278. Maltose diffusion extracellular to periplasm (MALTtex)
   Maltose [extracellular space] <-> Maltose [periplasm]

279. maltose transport via ABC system, periplasmatic (MALTabcpp), EC 3.6.3.19
   ATP [cytosol] + H2O [cytosol] + Maltose [periplasm] -> ADP [cytosol] + H+ [cytosol] + Maltose [cytosol] + phosphate [cytosol]

280. maltose transport via PEP:Pyr PTS, periplasmatic (MALTptspp)
   Maltose [periplasm] + Phosphoenolpyruvate [cytosol] -> Maltose 6-phosphate [cytosol] + Pyruvate [cytosol]

281. (S)-malate(2-) diffusion extracellular to periplasm (MAL_Ltex)
   L-malate [extracellular space] <-> L-malate [periplasm]

282. na1[c]/malate symporter, periplasmatic (MALNAtpp)
   L-malate [periplasm] + Sodium [periplasm] <-> L-malate [cytosol] + Sodium [cytosol]

283. L-malate reversible transport via proton symport, periplasmatic (MALt2rpp)
   H+ [periplasm] + L-malate [periplasm] <-> H+ [cytosol] + L-malate [cytosol]

284. Malate transport via proton symport (2 H), periplasmatic (MALt2_2pp)
   2 H+ [periplasm] + L-malate [periplasm] -> 2 H+ [cytosol] + L-malate [cytosol]

285. D-Mannose 6-phosphate diffusion extracellular to periplasm (MAN6Ptex)
   D-Mannose 6-phosphate [extracellular space] <-> D-Mannose 6-phosphate [periplasm]

286. Mannose-6-phosphate transport via phosphate antiport, periplasmatic (MAN6Pt6_2pp)
   D-Mannose 6-phosphate [periplasm] + 2 phosphate [cytosol] -> D-Mannose 6-phosphate [cytosol] + 2 phosphate [periplasm]

287. mannotriose (beta-1,4) diffusion extracellular to periplasm (MANTRtex)
   mannotriose (beta-1,4) [extracellular space] <-> mannotriose (beta-1,4) [periplasm]

288. mannotriose transport via ABC transporter, periplasmatic (MANTRabcpp)
   ATP [cytosol] + H2O [cytosol] + mannotriose (beta-1,4) [periplasm] -> ADP [cytosol] + H+ [cytosol] + mannotriose (beta-1,4) [cytosol] + phosphate [cytosol]

289. D-Mannose diffusion extracellular to periplasm (MANtex)
   D-Mannose [extracellular space] <-> D-Mannose [periplasm]

290. mannose transport via ABC transporter, periplasmatic (MANabcpp)
   ATP [cytosol] + H2O [cytosol] + D-Mannose [periplasm] -> ADP [cytosol] + H+ [cytosol] + D-Mannose [cytosol] + phosphate [cytosol]

291. D-mannose transport via PEP:Pyr PTS, periplasmatic (MANptspp)
   D-Mannose [periplasm] + Phosphoenolpyruvate [cytosol] -> D-Mannose 6-phosphate [cytosol] + Pyruvate [cytosol]

292. Melibiose diffusion extracellular to periplasm (MELIBtex)
   Melibiose [extracellular space] <-> Melibiose [periplasm]

293. melibiose transport via ABC system (import), periplasmatic (MELIBabcpp)
   ATP [cytosol] + H2O [cytosol] + Melibiose [periplasm] -> ADP [cytosol] + H+ [cytosol] + Melibiose [cytosol] + phosphate [cytosol]

294. Melibiose transport in via symport, reversible, periplasmatic (MELIBt2rpp)
   H+ [periplasm] + Melibiose [periplasm] <-> H+ [cytosol] + Melibiose [cytosol]

295. methanol diffusion extracellular to periplasm (MEOHtex)
   methanol [extracellular space] <-> methanol [periplasm]

296. Methanol Diffusion, periplasmatic (MEOHt2pp)
   methanol [periplasm] <-> methanol [cytosol]

297. L-methionyl-L-alanine diffusion extracellular to periplasm (METALAtex)
   L-methionyl-L-alanine [extracellular space] <-> L-methionyl-L-alanine [periplasm]

298. L-methionyl-L-alanine transport via ABC system, periplasmatic (METALAabcpp)
   ATP [cytosol] + H2O [cytosol] + L-methionyl-L-alanine [periplasm] -> ADP [cytosol] + H+ [cytosol] + L-methionyl-L-alanine [cytosol] + phosphate [cytosol]

299. L-methionine-R-sulfoxide diffusion extracellular to periplasm (METSOX_R_Ltex)
   L-methionine-R-sulfoxide [extracellular space] <-> L-methionine-R-sulfoxide [periplasm]

300. L-methionine R-oxide transport via ABC system, periplasmatic (METSOX2abcpp)
   ATP [cytosol] + H2O [cytosol] + L-methionine-R-sulfoxide [periplasm] -> ADP [cytosol] + H+ [cytosol] + L-methionine-R-sulfoxide [cytosol] + phosphate [cytosol]

301. L-Methionine Sulfoxide diffusion extracellular to periplasm (METSOX_S_Ltex)
   L-Methionine Sulfoxide [extracellular space] <-> L-Methionine Sulfoxide [periplasm]

302. L-methionine S-oxide transport via ABC system, periplasmatic (METSOX1abcpp)
   ATP [cytosol] + H2O [cytosol] + L-Methionine Sulfoxide [periplasm] -> ADP [cytosol] + H+ [cytosol] + L-Methionine Sulfoxide [cytosol] + phosphate [cytosol]

303. D-Methionine diffusion extracellular to periplasm (MET_Dtex)
   D-Methionine [extracellular space] <-> D-Methionine [periplasm]

304. D-methionine transport via ABC system, periplasmatic (METDabcpp)
   ATP [cytosol] + H2O [cytosol] + D-Methionine [periplasm] -> ADP [cytosol] + H+ [cytosol] + D-Methionine [cytosol] + phosphate [cytosol]

305. L-methionine diffusion extracellular to periplasm (MET_Ltex)
   L-methionine [extracellular space] <-> L-methionine [periplasm]

306. magnesium diffusion extracellular to periplasm (MG2tex)
   magnesium [extracellular space] <-> magnesium [periplasm]

307. magnesium transport via ABC system, periplasmatic (MG2abcpp)
   ATP [cytosol] + H2O [cytosol] + magnesium [periplasm] -> ADP [cytosol] + H+ [cytosol] + magnesium [cytosol] + phosphate [cytosol]

308. magnesium transport in/out via permease (no H+), periplasmatic (MGt5pp)
   magnesium [cytosol] <-> magnesium [periplasm]

309. Menaquinone Secretion/ Uptake (Menaquinone 8), periplasmatic (MK8tpp)
   Menaquinone 8 [cytosol] <-> Menaquinone 8 [periplasm]

310. Menaquinone 8 diffusion extracellular to periplasm (MQN8tex)
   Menaquinone 8 [extracellular space] <-> Menaquinone 8 [periplasm]

311. Mn2+ diffusion extracellular to periplasm (MN2tex)
   Mn2+ [extracellular space] <-> Mn2+ [periplasm]

312. manganese transport via ABC system, periplasmatic (MNabcpp)
   ATP [cytosol] + H2O [cytosol] + Mn2+ [periplasm] -> ADP [cytosol] + H+ [cytosol] + Mn2+ [cytosol] + phosphate [cytosol]

313. manganese transport in via proton symport, periplasmatic (MNt2pp)
   H+ [periplasm] + Mn2+ [periplasm] -> H+ [cytosol] + Mn2+ [cytosol]

314. D-Mannitol diffusion extracellular to periplasm (MNLtex)
   D-Mannitol [extracellular space] <-> D-Mannitol [periplasm]

315. mannitol transport via PEP:Pyr PTS, periplasmatic (MNLptspp)
   D-Mannitol [periplasm] + Phosphoenolpyruvate [cytosol] -> D-Mannitol 1-phosphate [cytosol] + Pyruvate [cytosol]

316. Sodium diffusion extracellular to periplasm (NA1tex)
   Sodium [extracellular space] <-> Sodium [periplasm]

317. sodium transport out via proton antiport, periplasmatic (NAt3pp)
   H+ [periplasm] + Sodium [cytosol] -> H+ [cytosol] + Sodium [periplasm]

318. Nitrosochloramphenicol diffusion extracellular to periplasm (NCHLPHNCLtex)
   Nitrosochloramphenicol [extracellular space] <-> Nitrosochloramphenicol [periplasm]

319. Transport of Ammonium ion, periplasmatic (NH4tbpp)
   Ammonium [periplasm] <-> Ammonium [cytosol]

320. Ammonium diffusion extracellular to periplasm (NH4tex)
   Ammonium [extracellular space] <-> Ammonium [periplasm]

321. nickel diffusion extracellular to periplasm (NI2tex)
   nickel [extracellular space] <-> nickel [periplasm]

322. nickel transport via ABC system, periplasmatic (NIabcpp)
   ATP [cytosol] + H2O [cytosol] + nickel [periplasm] -> ADP [cytosol] + H+ [cytosol] + nickel [cytosol] + phosphate [cytosol]

323. NMN diffusion extracellular to periplasm (NMNtex)
   NMN [extracellular space] <-> NMN [periplasm]

324. NMN permease, periplasmatic (NMNPpp)
   NMN [periplasm] -> NMN [cytosol]

325. Nitrite diffusion extracellular to periplasm (NO2tex)
   Nitrite [extracellular space] <-> Nitrite [periplasm]

326. nitrite transport in via proton symport, irreversible, periplasmatic (NO2t2pp)
   H+ [periplasm] + Nitrite [periplasm] -> H+ [cytosol] + Nitrite [cytosol]

327. nitrate transport in via nitrite antiport, periplasmatic (NO3t7pp)
   Nitrite [cytosol] + Nitrate [periplasm] -> Nitrite [periplasm] + Nitrate [cytosol]

328. Nitrate diffusion extracellular to periplasm (NO3tex)
   Nitrate [extracellular space] <-> Nitrate [periplasm]

329. nitrate transport in via proton symport, periplasmatic (NO3t2pp)
   H+ [periplasm] + Nitrate [periplasm] -> H+ [cytosol] + Nitrate [cytosol]

330. Nitrazepam, Benzalin, Neozepam diffusion extracellular to periplasm (NZPtex)
   Nitrazepam, Benzalin, Neozepam [extracellular space] <-> Nitrazepam, Benzalin, Neozepam [periplasm]

331. O2 transport in via diffusion, periplasmatic (O2t5ipp)
   O2 [periplasm] -> O2 [cytosol]

332. O2 diffusion extracellular to periplasm (O2tex)
   O2 [extracellular space] <-> O2 [periplasm]

333. Oxaloacetate diffusion extracellular to periplasm (OAAtex), EC 5.3.2.2
   Oxaloacetate [extracellular space] <-> Oxaloacetate [periplasm]

334. Oxaloacetate transport in via proton symport reversible, periplasmatic (OAAt2rpp)
   H+ [periplasm] + Oxaloacetate [periplasm] <-> H+ [cytosol] + Oxaloacetate [cytosol]

335. octadecanoate (n-C18:0) diffusion extracellular to periplasm (OCDCAtex)
   octadecanoate (n-C18:0) [extracellular space] <-> octadecanoate (n-C18:0) [periplasm]

336. Octadecanoate transport via proton symport, periplasmatic (OCDCAt2pp)
   H+ [periplasm] + octadecanoate (n-C18:0) [periplasm] -> H+ [cytosol] + octadecanoate (n-C18:0) [cytosol]

337. Oxalate secretion by diffusion, periplasmatic (OXAtepp)
   oxalate(2-) [cytosol] -> oxalate(2-) [periplasm]

338. oxalate(2-) diffusion extracellular to periplasm (OXAtex)
   oxalate(2-) [extracellular space] <-> oxalate(2-) [periplasm]

339. Lead diffusion extracellular to periplasm (PBtex)
   Lead [extracellular space] <-> Lead [periplasm]

340. Lead (Pb+2) ABC transporter, periplasmatic (PBtpp)
   ATP [cytosol] + H2O [cytosol] + Lead [cytosol] -> ADP [cytosol] + H+ [cytosol] + Lead [periplasm] + phosphate [cytosol]

341. p-Cresol diffusion extracellular to periplasm (PCRESOLtex)
   p-Cresol [extracellular space] <-> p-Cresol [periplasm]

342. p-cresol transport via proton symport, periplasmatic (PCRESOLt2rpp)
   H+ [periplasm] + p-Cresol [periplasm] <-> H+ [cytosol] + p-Cresol [cytosol]

343. Protoheme diffusion extracellular to periplasm (PHEMEtex)
   Protoheme [extracellular space] <-> Protoheme [periplasm]

344. Heme transport via ABC system, periplasmatic (HEMEtipp)
   ATP [cytosol] + H2O [cytosol] + Protoheme [periplasm] -> ADP [cytosol] + H+ [cytosol] + Protoheme [cytosol] + phosphate [cytosol]

345. L-phenylalanine diffusion extracellular to periplasm (PHE_Ltex)
   L-phenylalanine [extracellular space] <-> L-phenylalanine [periplasm]

346. L-phenylalanine transport via proton symport, periplasmatic (PHEt2pp)
   H+ [periplasm] + L-phenylalanine [periplasm] -> H+ [cytosol] + L-phenylalanine [cytosol]

347. Transport of L-Phenylalanine  via Diffusion, periplasmatic (PHEtecpp)
   L-phenylalanine [periplasm] <-> L-phenylalanine [cytosol]

348. Pimelate diffusion extracellular to periplasm (PIMEtex)
   Pimelate [extracellular space] <-> Pimelate [periplasm]

349. pimelate transport via diffusion, reversible, periplasmatic (PIMEtrpp)
   Pimelate [periplasm] <-> Pimelate [cytosol]

350. phosphate transport via ABC system, periplasmatic (PIabcpp)
   ATP [cytosol] + H2O [cytosol] + phosphate [periplasm] -> ADP [cytosol] + H+ [cytosol] + 2 phosphate [cytosol]

351. PIt6b irreversible, periplasmatic (PIt6bipp)
   H+ [periplasm] + phosphate [periplasm] -> H+ [cytosol] + phosphate [cytosol]

352. PIt7ir, periplasmatic (PIt7irpp)
   3 Sodium [periplasm] + phosphate [periplasm] -> 3 Sodium [cytosol] + phosphate [cytosol]

353. hydrogenphosphate diffusion extracellular to periplasm (PItex)
   phosphate [extracellular space] <-> phosphate [periplasm]

354. (R)-Pantothenate diffusion extracellular to periplasm (PNTO_Rtex)
   (R)-Pantothenate [extracellular space] <-> (R)-Pantothenate [periplasm]

355. Pantothenate sodium symporter, periplasmatic (PNTOt4pp)
   Sodium [periplasm] + (R)-Pantothenate [periplasm] -> Sodium [cytosol] + (R)-Pantothenate [cytosol]

356. Propionate transport via proton symport reversible, periplasmatic (PPAt2rpp)
   H+ [cytosol] + Propionate [cytosol] <-> H+ [periplasm] + Propionate [periplasm]

357. propionate diffusion extracellular to periplasm (PPAtex)
   Propionate [extracellular space] <-> Propionate [periplasm]

358. Diphosphate exporter, periplasmatic (PPItepp)
   Diphosphate [cytosol] -> Diphosphate [periplasm]

359. Diphosphate diffusion extracellular to periplasm (PPItex)
   Diphosphate [extracellular space] <-> Diphosphate [periplasm]

360. Phenylpropanoate diffusion extracellular to periplasm (PPPNtex)
   Phenylpropanoate [extracellular space] <-> Phenylpropanoate [periplasm]

361. 3-phenylpropionate transport via proton symport, reversible, periplasmatic (PPPNt2rpp)
   H+ [periplasm] + Phenylpropanoate [periplasm] <-> H+ [cytosol] + Phenylpropanoate [cytosol]

362. L-proline diffusion extracellular to periplasm (PRO_Ltex)
   L-proline [extracellular space] <-> L-proline [periplasm]

363. Transport of Proline via Pat4, periplasmatic (PROPAT4tepp)
   L-proline [periplasm] <-> L-proline [cytosol]

364. L-proline transport via ABC system, periplasmatic (PROabcpp)
   ATP [cytosol] + H2O [cytosol] + L-proline [periplasm] -> ADP [cytosol] + H+ [cytosol] + phosphate [cytosol] + L-proline [cytosol]

365. L proline transport in via proton symport, periplasmatic (PROt2pp)
   H+ [periplasm] + L-proline [periplasm] -> H+ [cytosol] + L-proline [cytosol]

366. Na+/Proline-L Symporter, periplasmatic (PROt4pp)
   Sodium [periplasm] + L-proline [periplasm] -> Sodium [cytosol] + L-proline [cytosol]

367. Putrescine diffusion extracellular to periplasm (PTRCtex)
   Putrescine [extracellular space] <-> Putrescine [periplasm]

368. Putrescine-ABC transport, periplasmatic (PTRCabcpp), EC 3.6.3.31
   ATP [cytosol] + H2O [cytosol] + Putrescine [periplasm] -> ADP [cytosol] + H+ [cytosol] + phosphate [cytosol] + Putrescine [cytosol]

369. putrescine transport in via proton symport, periplasmatic (PTRCt2pp)
   H+ [periplasm] + Putrescine [periplasm] -> H+ [cytosol] + Putrescine [cytosol]

370. pyruvate diffusion extracellular to periplasm (PYRtex)
   Pyruvate [extracellular space] <-> Pyruvate [periplasm]

371. D-ribose diffusion extracellular to periplasm (RIB_Dtex)
   D-ribose [extracellular space] <-> D-ribose [periplasm]

372. D-ribose transport via ABC system, periplasmatic (RIBabcpp), EC 3.6.3.17
   ATP [cytosol] + H2O [cytosol] + D-ribose [periplasm] -> ADP [cytosol] + H+ [cytosol] + phosphate [cytosol] + D-ribose [cytosol]

373. D-ribose transport out via ABC system, periplasmatic (RIBABCtepp)
   ATP [cytosol] + H2O [cytosol] + D-ribose [cytosol] -> ADP [cytosol] + H+ [cytosol] + phosphate [cytosol] + D-ribose [periplasm]

374. L-Rhamnose diffusion extracellular to periplasm (RMNtex)
   L-Rhamnose [extracellular space] <-> L-Rhamnose [periplasm]

375. L-rhamnose transport via proton symport, periplasmatic (RMNt2pp)
   H+ [periplasm] + L-Rhamnose [periplasm] <-> H+ [cytosol] + L-Rhamnose [cytosol]

376. Salicin diffusion extracellular to periplasm (SALCNtex)
   Salicin [extracellular space] <-> Salicin [periplasm]

377. salicin transport via PEP:Pyr PTS, periplasmatic (SALCptspp)
   Phosphoenolpyruvate [cytosol] + Salicin [periplasm] -> Pyruvate [cytosol] + Salicin 6-phosphate [cytosol]

378. D-glucitol diffusion extracellular to periplasm (SBT_Dtex)
   D-glucitol [extracellular space] <-> D-glucitol [periplasm]

379. D sorbitol transport via PEPPyr PTS, periplasmatic (SBTptspp)
   Phosphoenolpyruvate [cytosol] + D-glucitol [periplasm] -> Pyruvate [cytosol] + D-Sorbitol 6-phosphate [cytosol]

380. D sorbitol transport in via proton symport, periplasmatic (SBTt6pp)
   H+ [periplasm] + D-glucitol [periplasm] <-> H+ [cytosol] + D-glucitol [cytosol]

381. selenite diffusion extracellular to periplasm (SELNItex)
   selenite [extracellular space] <-> selenite [periplasm]

382. selenate diffusion extracellular to periplasm (SELtex)
   selenate [extracellular space] <-> selenate [periplasm]

383. D-serine diffusion extracellular to periplasm (SER_Dtex)
   D-serine [extracellular space] <-> D-serine [periplasm]

384. d_Serine transport via proton symport, periplasmatic (DSERt2rpp)
   H+ [periplasm] + D-serine [periplasm] <-> H+ [cytosol] + D-serine [cytosol]

385. L-serine diffusion extracellular to periplasm (SER_Ltex)
   L-serine [extracellular space] <-> L-serine [periplasm]

386. Major Facilitator (Mfs) Tcdb:2.A.18.8.1, periplasmatic (r2471pp)
   H+ [periplasm] + L-serine [periplasm] -> H+ [cytosol] + L-serine [cytosol]

387. Major Facilitator (Mfs) Tcdb:2.A.1.44.1, periplasmatic (r2526pp)
   L-serine [periplasm] <-> L-serine [cytosol]

388. Siroheme diffusion extracellular to periplasm (SHEMEtex)
   Siroheme [extracellular space] <-> Siroheme [periplasm]

389. Siroheme transport via ABC system, periplasmatic (SHEMEabcpp)
   ATP [cytosol] + H2O [cytosol] + Siroheme [periplasm] -> ADP [cytosol] + H+ [cytosol] + phosphate [cytosol] + Siroheme [cytosol]

390. sulfate diffusion extracellular to periplasm (SO4tex)
   sulfate [extracellular space] <-> sulfate [periplasm]

391. sulfate transport via ABC system, periplasmatic (SULabcpp), EC 3.6.3.25
   ATP [cytosol] + H2O [cytosol] + sulfate [periplasm] -> ADP [cytosol] + H+ [cytosol] + phosphate [cytosol] + sulfate [cytosol]

392. Spermidine diffusion extracellular to periplasm (SPMDtex)
   Spermidine [extracellular space] <-> Spermidine [periplasm]

393. spermidine transport via ABC system, periplasmatic (SPMDabcpp), EC 3.6.3.31
   ATP [cytosol] + H2O [cytosol] + Spermidine [periplasm] -> ADP [cytosol] + H+ [cytosol] + phosphate [cytosol] + Spermidine [cytosol]

394. Sucrose diffusion extracellular to periplasm (SUCRtex)
   Sucrose [extracellular space] <-> Sucrose [periplasm]

395. sucrose transport via PEP:Pyr PTS, periplasmatic (SUCptspp)
   Phosphoenolpyruvate [cytosol] + Sucrose [periplasm] -> Pyruvate [cytosol] + Sucrose 6-phosphate [cytosol]

396. Taurine diffusion extracellular to periplasm (TAURtex)
   Taurine [extracellular space] <-> Taurine [periplasm]

397. Taurocholate diffusion extracellular to periplasm (TCHOLAtex)
   taurocholate [extracellular space] <-> taurocholate [periplasm]

398. taurochenodeoxycholate diffusion extracellular to periplasm (TDCHOLAtex)
   taurochenodeoxycholate [extracellular space] <-> taurochenodeoxycholate [periplasm]

399. Taurodeoxycholic acid diffusion extracellular to periplasm (TDECHOLAtex)
   Taurodeoxycholic acid [extracellular space] <-> Taurodeoxycholic acid [periplasm]

400. Thiamin diffusion extracellular to periplasm (THMtex)
   Thiamin [extracellular space] <-> Thiamin [periplasm]

401. thiamine transport via ABC system, periplasmatic (THMabcpp)
   ATP [cytosol] + H2O [cytosol] + Thiamin [periplasm] -> ADP [cytosol] + H+ [cytosol] + phosphate [cytosol] + Thiamin [cytosol]

402. L-threonine diffusion extracellular to periplasm (THR_Ltex)
   L-threonine [extracellular space] <-> L-threonine [periplasm]

403. L-threonine reversible transport via proton symport, periplasmatic (THRt2rpp)
   H+ [periplasm] + L-threonine [periplasm] <-> H+ [cytosol] + L-threonine [cytosol]

404. Thymidine diffusion extracellular to periplasm (THYMDtex)
   Thymidine [extracellular space] <-> Thymidine [periplasm]

405. Thymidine Transport in via Proton Symport Reversible, periplasmatic (THMDt2rpp)
   H+ [periplasm] + Thymidine [periplasm] <-> H+ [cytosol] + Thymidine [cytosol]

406. Trimethylamine N-oxide diffusion extracellular to periplasm (TMAOtex)
   Trimethylamine N-oxide [extracellular space] <-> Trimethylamine N-oxide [periplasm]

407. trimethylamine diffusion extracellular to periplasm (TMAtex)
   trimethylamine [extracellular space] <-> trimethylamine [periplasm]

408. Trehalose diffusion extracellular to periplasm (TREtex)
   Trehalose [extracellular space] <-> Trehalose [periplasm]

409. trehalose transport via PEP:Pyr PTS, periplasmatic (TREptspp), EC 2.7.1.69
   Phosphoenolpyruvate [cytosol] + Trehalose [periplasm] -> Pyruvate [cytosol] + alpha,alpha-Trehalose 6-phosphate [cytosol]

410. L-tryptophan diffusion extracellular to periplasm (TRP_Ltex)
   L-tryptophan [extracellular space] <-> L-tryptophan [periplasm]

411. L-tryptophan reversible transport via proton symport, periplasmatic (TRPt2rpp)
   H+ [periplasm] + L-tryptophan [periplasm] <-> H+ [cytosol] + L-tryptophan [cytosol]

412. thiosulfate(2-) diffusion extracellular to periplasm (TSULtex)
   thiosulfate(2-) [extracellular space] <-> thiosulfate(2-) [periplasm]

413. thiosulfate transport via ABC system, periplasmatic (TSULabcpp), EC 3.6.3.25
   ATP [cytosol] + H2O [cytosol] + thiosulfate(2-) [periplasm] -> ADP [cytosol] + H+ [cytosol] + phosphate [cytosol] + thiosulfate(2-) [cytosol]

414. tetradecanoate (n-C14:0) diffusion extracellular to periplasm (TTDCAtex)
   tetradecanoate (n-C14:0) [extracellular space] <-> tetradecanoate (n-C14:0) [periplasm]

415. Tetradecanoate transport via proton symport, periplasmatic (TTDCAt2pp)
   H+ [periplasm] + tetradecanoate (n-C14:0) [periplasm] -> H+ [cytosol] + tetradecanoate (n-C14:0) [cytosol]

416. L-tyrosine diffusion extracellular to periplasm (TYR_Ltex)
   L-tyrosine [extracellular space] <-> L-tyrosine [periplasm]

417. L-tyrosine reversible transport via proton symport, periplasmatic (TYRt2rpp)
   H+ [periplasm] + L-tyrosine [periplasm] <-> H+ [cytosol] + L-tyrosine [cytosol]

418. uracil diffusion extracellular to periplasm (URAtex)
   uracil [extracellular space] <-> uracil [periplasm]

419. uracil transport in via proton symport, periplasmatic (URAt2pp)
   H+ [periplasm] + uracil [periplasm] -> H+ [cytosol] + uracil [cytosol]

420. Uridine diffusion extracellular to periplasm (URItex)
   Uridine [extracellular space] <-> Uridine [periplasm]

421. Uridine Transport in via Proton Symport Reversible, periplasmatic (URIt2rpp)
   H+ [periplasm] + Uridine [periplasm] <-> H+ [cytosol] + Uridine [cytosol]

422. L-valine diffusion extracellular to periplasm (VAL_Ltex)
   L-valine [extracellular space] <-> L-valine [periplasm]

423. L-valine transport via ABC system, periplasmatic (VALabcpp)
   ATP [cytosol] + H2O [cytosol] + L-valine [periplasm] -> ADP [cytosol] + H+ [cytosol] + phosphate [cytosol] + L-valine [cytosol]

424. L-valine reversible transport via proton symport, periplasmatic (VALt2rpp)
   H+ [periplasm] + L-valine [periplasm] <-> H+ [cytosol] + L-valine [cytosol]

425. Xanthine diffusion extracellular to periplasm (XANtex)
   Xanthine [extracellular space] <-> Xanthine [periplasm]

426. xanthine transport in via proton symport, periplasmatic (XANt2pp)
   H+ [periplasm] + Xanthine [periplasm] -> H+ [cytosol] + Xanthine [cytosol]

427. xanthosine diffusion extracellular to periplasm (XTSNtex)
   xanthosine [extracellular space] <-> xanthosine [periplasm]

428. Xanthosine transport via proton symport (periplasm), periplasmatic (XTSNt2rpp)
   H+ [periplasm] + xanthosine [periplasm] <-> H+ [cytosol] + xanthosine [cytosol]

429. aldehydo-D-xylose diffusion extracellular to periplasm (XYL_Dtex)
   aldehydo-D-xylose [extracellular space] <-> aldehydo-D-xylose [periplasm]

430. D-xylose transport via ABC system, periplasmatic (XYLabcpp)
   ATP [cytosol] + H2O [cytosol] + aldehydo-D-xylose [periplasm] -> ADP [cytosol] + H+ [cytosol] + phosphate [cytosol] + aldehydo-D-xylose [cytosol]

431. D-Xylose Reversible Transport, periplasmatic (XYLtpp)
   aldehydo-D-xylose [periplasm] <-> aldehydo-D-xylose [cytosol]

432. Zinc diffusion extracellular to periplasm (ZN2tex)
   Zinc [extracellular space] <-> Zinc [periplasm]

433. zinc transport via ABC system, periplasmatic (ZNabcpp), EC 3.6.3.5
   ATP [cytosol] + H2O [cytosol] + Zinc [periplasm] -> ADP [cytosol] + H+ [cytosol] + phosphate [cytosol] + Zinc [cytosol]